One subsystem of JB_bin_5_pep (JianfengLiu1/Biohydrogen_GEMs_iMeta), a genome-scale metabolic model of an organism or community that the file does not name: 4 reactions and 1 gene.
The model file names no subsystems; reactions are grouped by the subsystem or pathway that their identifiers have in BiGG, VMH, KEGG or MetaCyc, so a group may be only a fragment of its pathway.

- Acetaldehyde + Acetyl-CoA + H+ + NADH ⇌ S-acetoin + CoA + NAD+ in the cytosol. AAAN, no gene assigned.
- Diacetyl + NADH + H+ → R Acetoin + NAD+ in the cytosol. ACTD_1, encoded by JB_bin_5_GM001107.
- CO2 + H2O ⇌ H+ + Bicarbonate in the cytosol. HCO3 equilibration reaction (EC 4.2.1.1), spontaneous (no gene).
- Diacetyl + NADH + H+ → S-acetoin + NAD+ in the cytosol. SAOR, encoded by JB_bin_5_GM001107.

Subsystem: Butanoate metabolism